Cardiolipin Biosynthesis CL(18:0/18:1(11Z)/18:1(11Z)/20:1(13Z)) (SMP0081358, PW082374)

Organism: Arabidopsis thaliana
Category: Metabolite Pathway / Metabolic

Reactions:
1. NADH + Dihydroxyacetone phosphate + Hydrogen Ion => NAD + Glycerol 3-phosphate; catalysed by Glycerol-3-phosphate dehydrogenase [NAD(+)], chloroplastic (DHAPRD)
2. Stearoyl-CoA + Glycerol 3-phosphate => Coenzyme A + LPA(18:0/0:0); catalysed by glycerol-3-phosphate acyltransferase 1 (GPAT1)
3. LPA(18:0/0:0) + cis-Vaccenoyl-CoA => Coenzyme A + PA(18:0/18:1(11Z)); catalysed by 1-acyl-sn-glycerol-3-phosphate acyltransferase 3 (LPAT3)
4. Transport: PA(18:0/18:1(11Z)) [Mitochondrial Outer Membrane] => PA(18:0/18:1(11Z)) [Mitochondrial Inner Membrane]
5. Cytidine triphosphate + PA(18:0/18:1(11Z)) => CDP-DG(18:0/18:1(11Z)) + Pyrophosphate; catalysed by Phosphatidate cytidylyltransferase 1 (CDS1); EC 2.7.7.41
6. CDP-DG(18:0/18:1(11Z)) + Glycerol 3-phosphate => Cytidine monophosphate + PGP(18:0/18:1(11Z)); catalysed by CDP-diacylglycerol--glycerol-3-phosphate 3-phosphatidyltransferase 1, chloroplastic (PGP1); EC 2.7.8.5
7. Water + PGP(18:0/18:1(11Z)) => PG(18:0/18:1(11Z)) + Phosphate; catalysed by Putative dual specificity protein phosphatase DSP8 (AT2G35680)
8. PG(18:0/18:1(11Z)) + CDP-DG(18:1(11Z)/20:1(13Z)) => Cytidine monophosphate + CL(18:0/18:1(11Z)/18:1(11Z)/20:1(13Z)); catalysed by Cardiolipin synthase (CMP-forming), mitochondrial (CLS)

Linked pathways:
Glycolysis via Dihydroxyacetone phosphate

Proteins:
Cardiolipin synthase (CMP-forming), mitochondrial (CLS, Q93YW7); Phosphatidate cytidylyltransferase 1 (CDS1, O04928); 1-acyl-sn-glycerol-3-phosphate acyltransferase 3 (LPAT3, Q9SYC8); Putative dual specificity protein phosphatase DSP8 (AT2G35680, Q9ZQP1); glycerol-3-phosphate acyltransferase 1 (GPAT1, Q9SHJ5); CDP-diacylglycerol--glycerol-3-phosphate 3-phosphatidyltransferase 1, chloroplastic (PGP1, O80952); Glycerol-3-phosphate dehydrogenase [NAD(+)] 1, chloroplastic (DHAPRD, Q9SCX9)

Metabolites:
CDP-DG(18:0/18:1(11Z)); CDP-DG(18:1(11Z)/20:1(13Z)); CL(18:0/18:1(11Z)/18:1(11Z)/20:1(13Z)); Coenzyme A; Cytidine monophosphate; Cytidine triphosphate; Dihydroxyacetone phosphate; Glycerol 3-phosphate; Hydrogen Ion; LPA(18:0/0:0); NAD; NADH; PA(18:0/18:1(11Z)); PG(18:0/18:1(11Z)); PGP(18:0/18:1(11Z)); Phosphate; Pyrophosphate; Stearoyl-CoA; Water; cis-Vaccenoyl-CoA

Description:
Cardiolipin (CL) is an important component of the inner mitochondrial membrane, and it is essential for the optimal function of numerous enzymes that are involved in mitochondrial energy metabolism (Wikipedia). Cardiolipin biosynthesis occurs mainly in the mitochondria. All membrane-localized enzymes are coloured dark green in the image. First, dihydroxyacetone phosphate (or glycerone phosphate) from glycolysis is used by the chloroplastic enzyme glycerol-3-phosphate dehydrogenase [NAD(+)] to synthesize sn-glycerol 3-phosphate. Second, the mitochondrial enzyme glycerol-3-phosphate acyltransferase esterifies an acyl-group to the sn-1 position of sn-glycerol 3-phosphate to form 1-acyl-sn-glycerol 3-phosphate (lysophosphatidic acid or LPA). Third, the enzyme 1-acyl-sn-glycerol-3-phosphate acyltransferase converts LPA into phosphatidic acid (PA or 1,2-diacyl-sn-glycerol 3-phosphate) by esterifying an acyl-group to the sn-2 position of the glycerol backbone. PA is then transferred to the inner mitochondrial membrane to continue cardiolipin synthesis. Fourth, magnesium-dependent phosphatidate cytidylyltransferase catalyzes the conversion of PA into CDP-diacylglycerol. Fifth, CDP-diacylglycerol--glycerol-3-phosphate 3-phosphatidyltransferase synthesizes phosphatidylglycerophosphate (PGP). Sixth, phosphatidylglycerophosphatase and protein-tyrosine phosphatase dephosphorylates PGP to form phosphatidylglycerol (PG). Last, cardiolipin synthase catalyzes the synthesis of cardiolipin by transferring a phosphatidyl group from a second CDP-diacylglycerol to PG. It requires a divalent metal cation cofactor.

References:
PMID 22409430, PMID 22303259, PMID 9628582, PMID 27862469, PMID 14593172, PMID 12897259, PMID 11130712, PMID 14993207, PMID 9085581, PMID 12068104, PMID 10617197